salmonella.xml.me (danielhyduke/cobrapy): genome-scale metabolic model of Salmonella enterica subsp. enterica serovar Typhimurium str. LT2
File salmonella.xml.me in the GitHub repository danielhyduke/cobrapy.

The model has 2546 reactions, 2147 metabolites and 1261 genes. Metabolites by compartment: cytoplasm 981, extracellular 682, periplasm 484.

Subsystems (reactions, genes):
- Exchange: 334, 0
- Transport Inner Membrane: 299, 195
- Transport Outer Membrane Porin: 267, 4
- Glycerophospholipid Metabolism: 226, 23
- Cofactor and Prosthetic Group Biosynthesis: 177, 153
- Reactions with no subsystem: 151, 84
- Cell Envelope Biosynthesis: 137, 58
- Alternate Carbon Metabolism: 136, 121
- Nucleotide Salvage Pathway: 124, 57
- Inorganic Ion Transport and Metabolism: 91, 71
- Lipopolysaccharide Biosynthesis Recycling: 84, 46
- Oxidative Phosphorylation: 54, 105
- Arginine and Proline Metabolism: 44, 38
- Membrane Lipid Metabolism: 41, 13
- Transport Outer Membrane: 40, 17
- Murein Recycling: 38, 28
- Purine and Pyrimidine Biosynthesis: 25, 23
- GlycolysisGluconeogenesis: 22, 31
- Tyrosine Tryptophan and Phenylalanine Metabolism: 21, 25
- tRNA Charging: 20, 21
- Unassigned: 19, 28
- Threonine and Lysine Metabolism: 18, 19
- Valine Leucine and Isoleucine Metabolism: 15, 18
- Murein Biosynthesis: 15, 9
- Glycine and Serine Metabolism: 13, 15
- Cysteine Metabolism: 12, 22
- Methionine Metabolism: 12, 14
- Histidine Metabolism: 12, 11
- Citric Acid Cycle: 11, 26
- Pyruvate Metabolism: 10, 34
- Alanine and Aspartate Metabolism: 10, 12
- Pentose Phosphate Pathway: 10, 16
- Nitrogen Metabolism: 9, 15
- 4 hydroxyphenylacetate catabolism: 9, 8
- Methylglyoxal Metabolism: 8, 8
- Anaplerotic Reactions: 8, 9
- Folate Metabolism: 6, 7
- Glyoxylate Metabolism: 4, 7
- 1 2 Propanediol Catabolism: 4, 7
- Glutamate Metabolism: 3, 3
- Glutamate metabolism: 2, 3
- tRNA charging: 2, 2
- aminophosphonate metabolism: 2, 2
- Exchange and demand reactions: 1, 0

Biomass reaction E coli biomass objective function iAF1260   core  with 5981 GAM estimate: 0.02702 dCTP [cytoplasm] + 0.000223 S-Adenosyl-L-methionine [cytoplasm] + 0.09158 L-Cysteine [cytoplasm] + 0.000223 Pyridoxal-5-phosphate [cytoplasm] + 0.000223 Siroheme [cytoplasm] + 0.4232 L-Valine [cytoplasm] + 0.2958 L-Arginine [cytoplasm] + 0.007106 Fe2 [cytoplasm] + 0.000223 10-Formyltetrahydrofolate [cytoplasm] + 0.2151 GTP [cytoplasm] + 0.1441 UTP [cytoplasm] + 0.011843 Ammonium [cytoplasm] + 0.09474 L-Histidine [cytoplasm] + 0.1335 CTP [cytoplasm] + 0.02632 phosphatidylethanolamine-dihexadec-9enoyl-n-C161 [cytoplasm] + 0.04148 phosphatidylethanolamine-dihexadecanoyl-n-C160 [periplasm] + 0.003948 Sulfate [cytoplasm] + 0.2211 L-Proline [cytoplasm] + 0.1776 potassium [cytoplasm] + 0.02617 dTTP [cytoplasm] + 0.000223 Protoheme [cytoplasm] + 0.001831 Nicotinamide-adenine-dinucleotide [cytoplasm] + 0.000223 Flavin-adenine-dinucleotide-oxidized [cytoplasm] + 0.5137 L-Alanine [cytoplasm] + 0.000223 5-10-Methylenetetrahydrofolate [cytoplasm] + 0.000223 Thiamine-diphosphate [cytoplasm] + 0.003158 Molybdate-MoO4 [cytoplasm] + 0.004737 Chloride [cytoplasm] + 0.2411 L-Asparagine [cytoplasm] + 0.02617 dATP [cytoplasm] + 0.04889 phosphatidylethanolamine-dihexadec-9enoyl-n-C161 [periplasm] + 0.1379 L-Tyrosine [cytoplasm] + 0.2411 L-Aspartate [cytoplasm] + 0.01389 two-disacharide-linked-murein-units-pentapeptide-crosslinked-tetrapeptide-A2pm-D-ala--middle-of-chain [periplasm] + 0.2632 L-Glutamate [cytoplasm] + 0.2905 L-Isoleucine [cytoplasm] + 0.4505 L-Leucine [cytoplasm] + 0.000223 Riboflavin [cytoplasm] + 0.000223 5-6-7-8-Tetrahydrofolate [cytoplasm] + 0.01945 KDO-2-lipid-IV-A [extracellular] + 0.007106 Fe3 [cytoplasm] + 0.3432 L-Lysine [cytoplasm] + 0.003158 Zinc [cytoplasm] + 54.462 H2O [cytoplasm] + 5.5e-05 Undecaprenyl-diphosphate [cytoplasm] + 0.003158 Co2 [cytoplasm] + 0.2537 L-Threonine [cytoplasm] + 59.984 ATP [cytoplasm] + 0.000447 Nicotinamide-adenine-dinucleotide-phosphate [cytoplasm] + 0.1759 L-Phenylalanine [cytoplasm] + 0.000223 2-Octaprenyl-6-hydroxyphenol [cytoplasm] + 0.000576 Coenzyme-A [cytoplasm] + 0.003158 Cu2 [cytoplasm] + 0.02233 phosphatidylethanolamine-dihexadecanoyl-n-C160 [cytoplasm] + 0.003158 Mn2 [cytoplasm] + 0.004737 Calcium [cytoplasm] + 0.1537 L-Methionine [cytoplasm] + 0.6126 Glycine [cytoplasm] + 0.007895 magnesium [cytoplasm] + 0.2158 L-Serine [cytoplasm] + 0.2632 L-Glutamine [cytoplasm] + 0.02702 dGTP [cytoplasm] + 0.05684 L-Tryptophan [cytoplasm] => 59.806 Phosphate [cytoplasm] + 59.81 ADP [cytoplasm] + 0.7739 Diphosphate [cytoplasm] + 59.81 H [cytoplasm]

Biomass reaction biomass equation from http://www.biomedcentral.com/1752-0509/3/38: 0.028567 dCTP [cytoplasm] + 3e-06 Succinyl-CoA [cytoplasm] + 0.007 Spermidine [cytoplasm] + 0.001531 Membrane phosphatidylethanolamine mixture [periplasm] + 5e-05 Acetyl-CoA [cytoplasm] + 0.284577 L-Valine [cytoplasm] + 0.087887 L-Tryptophan [cytoplasm] + 0.130805 L-Arginine [cytoplasm] + 0.040246 L-Tyrosine [cytoplasm] + 0.000188 Membrane 1,2-diacylglycerol mixture [periplasm] + 0.186332 GTP [cytoplasm] + 0.154549 UTP [cytoplasm] + 0.067143 L-Histidine [cytoplasm] + 0.166895 CTP [cytoplasm] + 0.035 Putrescine [cytoplasm] + 0.017197 L-Cysteine [cytoplasm] + 0.027476 Glycogen [cytoplasm] + 0.256971 L-Proline [cytoplasm] + 0.748399 L-Alanine [cytoplasm] + 0.026137 dTTP [cytoplasm] + 0.00215 Nicotinamide-adenine-dinucleotide [cytoplasm] + 0.00042 Membrane phosphatidylglycerol mixture [periplasm] + 0.003 UDPglucose [cytoplasm] + 5e-05 Nicotinamide-adenine-dinucleotide--reduced [cytoplasm] + 0.05 5-Methyltetrahydrofolate [cytoplasm] + 0.272689 L-Asparagine [cytoplasm] + 0.349831 L-Threonine [cytoplasm] + 0.0004 Nicotinamide-adenine-dinucleotide-phosphate--reduced [cytoplasm] + 0.256058 L-Glutamate [cytoplasm] + 0.087361 L-Isoleucine [cytoplasm] + 0.206491 L-Leucine [cytoplasm] + 0.000937 Membrane LPS mixture [extracellular] + 6e-06 Coenzyme-A [cytoplasm] + 0.311404 L-Lysine [cytoplasm] + 53.3039 H2O [cytoplasm] + 59.9643 ATP [cytoplasm] + 0.374015 L-Aspartate [cytoplasm] + 1e-05 Flavin-adenine-dinucleotide-oxidized [cytoplasm] + 1.4e-05 Membrane cardiolipin mixture [periplasm] + 4e-06 Membrane phosphatidate mixture [periplasm] + 0.00013 Nicotinamide-adenine-dinucleotide-phosphate [cytoplasm] + 0.13874 L-Phenylalanine [cytoplasm] + 0.049404 Membrane murein mixture [periplasm] + 0.026137 dATP [cytoplasm] + 0.001 AMP [cytoplasm] + 4e-06 Membrane phosphatidylserine mixture [periplasm] + 0.104726 L-Methionine [cytoplasm] + 1.49896 Glycine [cytoplasm] + 0.317225 L-Serine [cytoplasm] + 0.200228 L-Glutamine [cytoplasm] + 0.028567 dGTP [cytoplasm] => 59.81 ADP [cytoplasm] + 59.81 Phosphate [cytoplasm] + 0.771532 Diphosphate [cytoplasm] + 58.2669 H [cytoplasm]